C4 photosynthetic carbon assimilation cycle, PEPCK type in an organism or community that the file does not name
Subsystem of C_symbiosum (DriesClose/Validation-PaRMMoSaHN), a genome-scale metabolic model of an organism or community that the file does not name. It holds 14 reactions and 12 genes.

1. carbonate hydro-lyase (carbon-dioxide-forming), EC 4.2.1.1
   H+ + H2CO3 ⇌ H2O + CO2  (cytosol)
   Genes: NOEMGP_06440

2. (S)-Malate:NADP+ oxidoreductase(oxaloacetate-decarboxylating), EC 1.1.1.40
   NADP + L-Malate → CO2 + Pyruvate + NADPH  (cytosol)
   Genes: NOEMGP_00400

3. ATP:pyruvate,phosphate phosphotransferase, EC 2.7.9.1
   Phosphate + Pyruvate + ATP → PPi + 2 H+ + AMP + Phosphoenolpyruvate  (cytosol)
   Genes: NOEMGP_21845

4. ATP:oxaloacetate carboxy-lyase (transphosphorylating;phosphoenolpyruvate-forming), EC 4.1.1.49
   ATP + Oxaloacetate ⇌ CO2 + ADP + Phosphoenolpyruvate  (cytosol)

5. phosphate:oxaloacetate carboxy-lyase (adding phosphate;phosphoenolpyruvate-forming), EC 4.1.1.31
   H2O + CO2 + Phosphoenolpyruvate → Phosphate + H+ + Oxaloacetate  (cytosol)

6. oxaloacetate carboxy-lyase (pyruvate-forming), EC 4.1.1.112, 4.1.1.3, 7.2.4.2
   H+ + Oxaloacetate → CO2 + Pyruvate  (cytosol)
   Genes: (NOEMGP_03750 and (NOEMGP_03755 or NOEMGP_09870 or NOEMGP_18310)) or NOEMGP_00400

7. L-Alanine:2-oxoglutarate aminotransferase, EC 2.6.1.2
   2-Oxoglutarate + L-Alanine ⇌ Pyruvate + L-Glutamate  (cytosol)
   Genes: NOEMGP_22015

8. L-Aspartate:2-oxoglutarate aminotransferase, EC 2.6.1.1
   2-Oxoglutarate + L-Aspartate ⇌ L-Glutamate + Oxaloacetate  (cytosol)
   Genes: NOEMGP_12130 or NOEMGP_17970 or NOEMGP_22015

9. L-Phenylalanine:2-oxoglutarate aminotransferase, EC 2.6.1.1, 2.6.1.57, 2.6.1.27
   2-Oxoglutarate + L-Phenylalanine ⇌ L-Glutamate + Phenylpyruvate  (cytosol)
   Genes: NOEMGP_12130 or NOEMGP_17970 or NOEMGP_18415 or NOEMGP_22015

10. L-Tyrosine:2-oxoglutarate aminotransferase, EC 2.6.1.1
   2-Oxoglutarate + L-Tyrosine ⇌ L-Glutamate + p-hydroxyphenylpyruvate  (cytosol)
   Genes: NOEMGP_12130 or NOEMGP_17970 or NOEMGP_18415 or NOEMGP_22015

11. L-Cysteine:2-oxoglutarate aminotransferase, EC 2.6.1.1
   2-Oxoglutarate + L-Cysteine ⇌ L-Glutamate + Mercaptopyruvate  (cytosol)
   Genes: NOEMGP_12130 or NOEMGP_17970 or NOEMGP_22015

12. L-Cysteate:2-oxoglutarate aminotransferase, EC 2.6.1.1
   2-Oxoglutarate + L-Cysteate ⇌ L-Glutamate + 3-Sulfopyruvate  (cytosol)
   Genes: NOEMGP_12130 or NOEMGP_17970 or NOEMGP_22015

13. 3-Sulfino-L-alanine:2-oxoglutarate aminotransferase, EC 2.6.1.1
   2-Oxoglutarate + 3-Sulfinoalanine ⇌ L-Glutamate + 3-Sulfinopyruvate  (cytosol)
   Genes: NOEMGP_12130 or NOEMGP_17970 or NOEMGP_22015

14. L-erythro-4-Hydroxyglutamate:2-oxoglutarate aminotransferase, EC 2.6.1.1
   2-Oxoglutarate + (2S,4R)-2-amino-4-hydroxypentanedioate ⇌ L-Glutamate + (2R)-2-hydroxy-4-oxopentanedioate  (cytosol)
   Genes: NOEMGP_10650 or NOEMGP_12130 or NOEMGP_17970 or NOEMGP_22015

Genes: NOEMGP_06440, NOEMGP_21845, NOEMGP_00400, NOEMGP_03750, NOEMGP_03755, NOEMGP_09870, NOEMGP_18310, NOEMGP_22015, NOEMGP_12130, NOEMGP_17970, NOEMGP_18415, NOEMGP_10650